One subsystem of unknown_taxon_SEED_model (freiburgermsu/CommScores), a genome-scale metabolic model of an organism or community that the file does not name: 33 reactions and 93 genes.
The model file names no subsystems; reactions are grouped by the subsystem or pathway that their identifiers have in BiGG, VMH, KEGG or MetaCyc, so a group may be only a fragment of its pathway.

- ATP + L-Aspartate ⇌ ADP + 4-Phospho-L-aspartate in the cytosol. ATP:L-aspartate 4-phosphotransferase (EC 2.7.2.4), encoded by RP2_S7_assembly.RAST.CDS.4126 or RP2_S7_assembly.RAST.CDS.4832 or RP2_S7_assembly.RAST.CDS.4941 or RP2_S7_assembly.RAST.CDS.4941_mRNA.
- NADPH + H+ + 4-Phospho-L-aspartate → NADP + Phosphate + L-Aspartate4-semialdehyde in the cytosol. L-Aspartate-4-semialdehyde:NADP+ oxidoreductase (phosphorylating) (EC 1.2.1.11), encoded by RP2_S7_assembly.RAST.CDS.2939 or RP2_S7_assembly.RAST.CDS.2939_mRNA.
- NAD + L-Homoserine ⇌ NADH + H+ + L-Aspartate4-semialdehyde in the cytosol. L-Homoserine:NAD+ oxidoreductase (EC 1.1.1.3), encoded by RP2_S7_assembly.RAST.CDS.4126 or RP2_S7_assembly.RAST.CDS.4832.
- NADP + L-Homoserine ⇌ NADPH + H+ + L-Aspartate4-semialdehyde in the cytosol. L-Homoserine:NADP+ oxidoreductase (EC 1.1.1.3), encoded by RP2_S7_assembly.RAST.CDS.4126 or RP2_S7_assembly.RAST.CDS.4832.
- L-Glutamate + L-Aspartate4-semialdehyde ⇌ 2-Oxoglutarate + L-2,4-Diaminobutyrate in the cytosol. L-2,4-diaminobutyrate:2-oxoglutarate 4-aminotransferase (EC 2.6.1.-, 2.6.1.76), encoded by RP2_S7_assembly.RAST.CDS.707 or RP2_S7_assembly.RAST.CDS.707_mRNA.
- 2-Oxoglutarate + phosphoserine ⇌ L-Glutamate + 3-Phosphonooxypyruvate in the cytosol. 3-Phosphoserine:2-oxoglutarate aminotransferase (EC 2.6.1.52), encoded by RP2_S7_assembly.RAST.CDS.3688 or RP2_S7_assembly.RAST.CDS.3688_mRNA.
- NAD + 3-Phosphoglycerate ⇌ NADH + H+ + 3-Phosphonooxypyruvate in the cytosol. 3-Phospho-D-glycerate:NAD+ 2-oxidoreductase (EC 1.1.1.95), encoded by RP2_S7_assembly.RAST.CDS.2032 or RP2_S7_assembly.RAST.CDS.2032_mRNA or RP2_S7_assembly.RAST.CDS.2099 or RP2_S7_assembly.RAST.CDS.2099_mRNA or RP2_S7_assembly.RAST.CDS.2100 or RP2_S7_assembly.RAST.CDS.2100_mRNA or RP2_S7_assembly.RAST.CDS.3361 or RP2_S7_assembly.RAST.CDS.3361_mRNA or RP2_S7_assembly.RAST.CDS.4085 or RP2_S7_assembly.RAST.CDS.4085_mRNA or RP2_S7_assembly.RAST.CDS.4435 or RP2_S7_assembly.RAST.CDS.4435_mRNA.
- ATP + Glycerate → ADP + H+ + 3-Phosphoglycerate in the cytosol. ATP:(R)-glycerate 3-phosphotransferase (EC 2.7.1.31), encoded by RP2_S7_assembly.RAST.CDS.1643 or RP2_S7_assembly.RAST.CDS.1643_mRNA or RP2_S7_assembly.RAST.CDS.3144 or RP2_S7_assembly.RAST.CDS.3144_mRNA or RP2_S7_assembly.RAST.CDS.4280 or RP2_S7_assembly.RAST.CDS.4280_mRNA.
- H2O + O2 + Aminoacetone → NH3 + H2O2 + 2-Oxopropanal in the cytosol. Aminoacetone:oxygen oxidoreductase(deaminating)(flavin-containing) (EC 1.4.3.21, 1.4.3.4), encoded by RP2_S7_assembly.RAST.CDS.469.
- ATP + L-Homoserine → ADP + H+ + O-Phospho-L-homoserine in the cytosol. ATP:L-homoserine O-phosphotransferase (EC 2.7.1.39), encoded by RP2_S7_assembly.RAST.CDS.4125 or RP2_S7_assembly.RAST.CDS.4125_mRNA.
- H2O + O-Phospho-L-homoserine → Phosphate + L-Threonine in the cytosol. O phospho L homoserine phosphate lyase adding waterL threonine forming (EC 4.2.3.1, 4.2.99.2), encoded by RP2_S7_assembly.RAST.CDS.4124 or RP2_S7_assembly.RAST.CDS.4124_mRNA.
- L-Threonine → NH3 + 2-Oxobutyrate in the cytosol. L threonine ammonia lyase 2 oxobutanoate forming (EC 4.3.1.19), encoded by RP2_S7_assembly.RAST.CDS.1896 or (RP2_S7_assembly.RAST.CDS.5010 or RP2_S7_assembly.RAST.CDS.5010_mRNA).
- NAD + L-Threonine ⇌ NADH + H+ + L-2-Amino-acetoacetate in the cytosol. L-Threonine:NAD+ oxidoreductase (EC 1.1.1.103), encoded by RP2_S7_assembly.RAST.CDS.2742.
- L-Threonine ⇌ Glycine + Acetaldehyde in the cytosol. L threonine acetaldehyde lyase glycine forming (EC 4.1.2.5), encoded by RP2_S7_assembly.RAST.CDS.3652 or RP2_S7_assembly.RAST.CDS.3652_mRNA.
- H2O + Glycine + 5-10-Methylenetetrahydrofolate ⇌ L-Serine + Tetrahydrofolate in the cytosol. 5,10-Methylenetetrahydrofolate:glycine hydroxymethyltransferase (EC 2.1.2.1), encoded by RP2_S7_assembly.RAST.CDS.4778 or RP2_S7_assembly.RAST.CDS.4778_mRNA.
- L-Serine → NH3 + Pyruvate in the cytosol. L-serine ammonia-lyase (EC 4.2.1.13, 4.3.1.17, 4.3.1.19), encoded by RP2_S7_assembly.RAST.CDS.1896 or (RP2_S7_assembly.RAST.CDS.5010 or RP2_S7_assembly.RAST.CDS.5010_mRNA) or ((RP2_S7_assembly.RAST.CDS.1825 or RP2_S7_assembly.RAST.CDS.1901 or RP2_S7_assembly.RAST.CDS.4269) and (RP2_S7_assembly.RAST.CDS.1825 or RP2_S7_assembly.RAST.CDS.1901 or RP2_S7_assembly.RAST.CDS.4269)) or (RP2_S7_assembly.RAST.CDS.1866 or RP2_S7_assembly.RAST.CDS.1866_mRNA).
- Pyruvate + L-Serine ⇌ L-Alanine + Hydroxypyruvate in the cytosol. L-Serine:pyruvate aminotransferase (EC 2.6.1.51), encoded by RP2_S7_assembly.RAST.CDS.3835.
- NAD + Glycerate ⇌ NADH + H+ + Hydroxypyruvate in the cytosol. D Glycerate NAD plus 2 oxidoreductase (EC 1.1.1.26, 1.1.1.29, 1.1.1.81), encoded by RP2_S7_assembly.RAST.CDS.1.
- L-Serine + Indoleglycerol phosphate → H2O + L-Tryptophan + Glyceraldehyde3-phosphate in the cytosol. L serine hydro lyase adding 1 C indol 3 ylglycerol 3 phosphate L tryptophan and glyceraldehyde 3 phosphate forming (EC 4.2.1.20), encoded by (RP2_S7_assembly.RAST.CDS.277 or RP2_S7_assembly.RAST.CDS.277_mRNA) and (RP2_S7_assembly.RAST.CDS.276 or RP2_S7_assembly.RAST.CDS.276_mRNA).
- L-Serine + Homocysteine ⇌ H2O + (2R)-2-azaniumyl-4-{[(2R)-2-azaniumyl-2-carboxylatoethyl]sulfanyl}butanoate in the cytosol. L serine hydro lyase adding homocysteine L cystathionine forming (EC 4.2.1.22), encoded by RP2_S7_assembly.RAST.CDS.3273 or RP2_S7_assembly.RAST.CDS.3273_mRNA.
- Tetrahydrofolate + S-Aminomethyldihydrolipoylprotein → NH3 + 5-10-Methylenetetrahydrofolate + Dihydrolipolprotein in the cytosol. S aminomethyldihydrolipoylprotein 6S tetrahydrofolate aminomethyltransferase ammonia forming (EC 2.1.2.10), encoded by (RP2_S7_assembly.RAST.CDS.3370 or RP2_S7_assembly.RAST.CDS.3370_mRNA) and (RP2_S7_assembly.RAST.CDS.3369 or RP2_S7_assembly.RAST.CDS.3369_mRNA).
- NAD + Dihydrolipolprotein ⇌ NADH + H+ + Lipoylprotein in the cytosol. dihydrolipoylprotein:NAD+ oxidoreductase (EC 1.8.1.4), encoded by RP2_S7_assembly.RAST.CDS.4008.
- Glycine + H+ + Lipoylprotein → CO2 + S-Aminomethyldihydrolipoylprotein in the cytosol. glycine lipoylprotein oxidoreductase decarboxylating and acceptor aminomethylating (EC 1.4.4.2), encoded by RP2_S7_assembly.RAST.CDS.3371 or RP2_S7_assembly.RAST.CDS.3371_mRNA.
- H2O + O2 + Glycine → NH3 + H2O2 + Glyoxalate in the cytosol. glycine oxygen oxidoreductase deaminating (EC 1.4.3.19, 1.4.3.2, 1.4.3.3), encoded by RP2_S7_assembly.RAST.CDS.4179 or RP2_S7_assembly.RAST.CDS.4179_mRNA.
- L-Allothreonine ⇌ Glycine + Acetaldehyde in the cytosol. L-Allothreonine acetaldehyde-lyase (EC 4.1.2.48, 4.1.2.49, 4.1.2.5), encoded by RP2_S7_assembly.RAST.CDS.3652 or RP2_S7_assembly.RAST.CDS.3652_mRNA.
- Acetyl-CoA + Glycine → CoA + L-2-Amino-acetoacetate in the cytosol. Acetyl CoA glycine C acetyltransferase (EC 2.3.1.29), encoded by RP2_S7_assembly.RAST.CDS.2741 or RP2_S7_assembly.RAST.CDS.2741_mRNA.
- Glycine + H+ + Succinyl-CoA → CoA + CO2 + 5-Aminolevulinate in the cytosol. Succinyl-CoA:glycine C-succinyl-transferase(decarboxylating) (EC 2.3.1.37), encoded by unknown gene.
- H2O + phosphoserine → Phosphate + L-Serine in the cytosol. O phospho L serine phosphohydrolase (EC 3.1.3.3), encoded by RP2_S7_assembly.RAST.CDS.2489 or RP2_S7_assembly.RAST.CDS.2489_mRNA or RP2_S7_assembly.RAST.CDS.4138 or RP2_S7_assembly.RAST.CDS.4138_mRNA.
- H2O + Cystathionine → NH3 + L-Cysteine + 2-Oxobutyrate in the cytosol. L cystathionine cysteine lyase deaminating 2 oxobutanoate forming (EC 4.4.1.1), encoded by RP2_S7_assembly.RAST.CDS.3272 or RP2_S7_assembly.RAST.CDS.3272_mRNA.
- D-Serine → NH3 + Pyruvate in the cytosol. D-serine ammonia-lyase (EC 4.3.1.18), encoded by RP2_S7_assembly.RAST.CDS.2610 or RP2_S7_assembly.RAST.CDS.2610_mRNA.
- NAD + Choline ⇌ NADH + H+ + Betaine aldehyde in the cytosol. choline dehydrogenase (EC 1.1.1.1), encoded by (RP2_S7_assembly.RAST.CDS.2148 or RP2_S7_assembly.RAST.CDS.2148_mRNA) or (RP2_S7_assembly.RAST.CDS.1262 or RP2_S7_assembly.RAST.CDS.2679 or RP2_S7_assembly.RAST.CDS.2679_mRNA or RP2_S7_assembly.RAST.CDS.2839 or RP2_S7_assembly.RAST.CDS.2839_mRNA or RP2_S7_assembly.RAST.CDS.2849 or RP2_S7_assembly.RAST.CDS.2849_mRNA or RP2_S7_assembly.RAST.CDS.385 or RP2_S7_assembly.RAST.CDS.386 or RP2_S7_assembly.RAST.CDS.4595 or RP2_S7_assembly.RAST.CDS.4897 or RP2_S7_assembly.RAST.CDS.4897_mRNA or RP2_S7_assembly.RAST.CDS.556 or RP2_S7_assembly.RAST.CDS.556_mRNA or RP2_S7_assembly.RAST.CDS.659 or RP2_S7_assembly.RAST.CDS.659_mRNA).
- H2O + NAD + Betaine aldehyde → NADH + 2 H+ + BET in the cytosol. p-cumic alcohol:NAD+ oxidoreductase (EC 1.2.1.8), encoded by RP2_S7_assembly.RAST.CDS.2147 or RP2_S7_assembly.RAST.CDS.2147_mRNA.
- H2O + NADP + Betaine aldehyde → NADPH + 2 H+ + BET in the cytosol. p-Cumic alcohol:NADP+ oxidoreductase (EC 1.2.1.8), encoded by RP2_S7_assembly.RAST.CDS.2147 or RP2_S7_assembly.RAST.CDS.2147_mRNA.

Subsystem: Glycine, serine and threonine metabolism